One subsystem of SRR9274744.asm1 (Gibbons-Lab/2021_microbiome_course_data), a genome-scale metabolic model of an organism or community that the file does not name: 22 reactions and 26 genes.
The model file names no subsystems; reactions are grouped by the subsystem or pathway that their identifiers have in BiGG, VMH, KEGG or MetaCyc, so a group may be only a fragment of its pathway.

1. 3-deoxy-D-arabino-heptulosonate 7-phosphate synthetase, EC 2.5.1.54
   D-Erythrose 4-phosphate + H2O + Phosphoenolpyruvate -> 2-Dehydro-3-deoxy-D-arabino-heptonate 7-phosphate + Phosphate  (cytosol)
   Genes: k141_135_56

2. 3-dehydroquinate synthase, EC 4.2.3.4
   2-Dehydro-3-deoxy-D-arabino-heptonate 7-phosphate -> 3-Dehydroquinate + Phosphate  (cytosol)
   Genes: k141_80_28

3. 3-dehydroquinate dehydratase, irreversible, EC 4.2.1.10
   3-Dehydroquinate -> 3-Dehydroshikimate + H2O  (cytosol)
   Genes: k141_139_41 or k141_19_69 or k141_80_28

4. Shikimate dehydrogenase, EC 1.1.1.25, 1.1.1.282
   3-Dehydroshikimate + H+ + Nicotinamide adenine dinucleotide phosphate - reduced <-> Nicotinamide adenine dinucleotide phosphate + Shikimate  (cytosol)
   Genes: k141_80_28 or k141_83_161

5. Shikimate kinase, EC 2.7.1.71
   ATP + Shikimate -> ADP + H+ + Shikimate 5-phosphate  (cytosol)
   Genes: k141_128_9 or k141_80_28

6. 3-phosphoshikimate 1-carboxyvinyltransferase, EC 2.5.1.19
   Phosphoenolpyruvate + Shikimate 5-phosphate <-> 5-O-(1-Carboxyvinyl)-3-phosphoshikimate + Phosphate  (cytosol)
   Genes: k141_80_28 or k141_80_34

7. Chorismate synthase, EC 4.2.3.5
   5-O-(1-Carboxyvinyl)-3-phosphoshikimate -> Chorismate + Phosphate  (cytosol)
   Genes: k141_83_165

8. Anthranilate synthase, EC 4.1.3.27
   Chorismate + L-Glutamine -> Anthranilate + L-Glutamate + H+ + Pyruvate  (cytosol)
   Genes: k141_59_5 or k141_59_6 or k141_59_7 or (k141_59_5 and k141_59_6) or (k141_59_5 and k141_59_7)

9. Anthranilate phosphoribosyltransferase, EC 2.4.2.18
   Anthranilate + 5-Phospho-alpha-D-ribose 1-diphosphate -> Diphosphate + N-(5-Phospho-D-ribosyl)anthranilate  (cytosol)
   Genes: k141_59_5 or k141_59_6 or k141_59_7

10. Phosphoribosylanthranilate isomerase (irreversible), EC 5.3.1.24
   N-(5-Phospho-D-ribosyl)anthranilate -> 1-(2-Carboxyphenylamino)-1-deoxy-D-ribulose 5-phosphate  (cytosol)
   Genes: k141_59_8 or k141_59_9 or k141_78_12

11. Indole-3-glycerol-phosphate synthase, EC 4.1.1.48
   1-(2-Carboxyphenylamino)-1-deoxy-D-ribulose 5-phosphate + H+ -> C'-(3-Indolyl)-glycerol 3-phosphate + CO2 + H2O  (cytosol)
   Genes: k141_59_6 or k141_59_8

12. Tryptophan synthase (indoleglycerol phosphate), EC 4.2.1.20
   C'-(3-Indolyl)-glycerol 3-phosphate + L-Serine -> Glyceraldehyde 3-phosphate + H2O + L-Tryptophan  (cytosol)
   Genes: k141_59_10 or k141_59_4 or (k141_131_55 and k141_59_10) or (k141_59_10 and k141_59_4) or (k141_131_55 and k141_59_10 and k141_59_4)

13. Tryptophan synthase (indoleglycerol phosphate), EC 4.1.2.8, 4.2.1.20
   C'-(3-Indolyl)-glycerol 3-phosphate -> Glyceraldehyde 3-phosphate + Indole  (cytosol)
   Genes: k141_59_10 or k141_59_4 or (k141_59_10 and k141_59_4)

14. Tryptophan synthase (indole), EC 4.2.1.122, 4.2.1.20
   Indole + L-Serine -> H2O + L-Tryptophan  (cytosol)
   Genes: k141_131_55 or k141_59_4 or (k141_59_10 and k141_59_4)

15. Phenylalanine transaminase, EC 2.6.1.1, 2.6.1.5, 2.6.1.57, 2.6.1.9
   2-Oxoglutarate + L-Phenylalanine <-> L-Glutamate + Phenylpyruvate  (cytosol)
   Genes: k141_135_55 or k141_19_59 or k141_47_19 or k141_78_25 or k141_86_123 or (k141_102_9 and k141_19_59)

16. Tyrosine transaminase, EC 2.6.1.1, 2.6.1.5, 2.6.1.57, 2.6.1.9
   2-Oxoglutarate + L-Tyrosine <-> 3-(4-Hydroxyphenyl)pyruvate + L-Glutamate  (cytosol)
   Genes: k141_135_55 or k141_19_59 or k141_47_19 or k141_78_25 or k141_86_123 or (k141_102_9 and k141_19_59)

17. Tyrosine transaminase  irreversible, EC 2.6.1.1, 2.6.1.5, 2.6.1.57, 2.6.1.9
   3-(4-Hydroxyphenyl)pyruvate + L-Glutamate -> 2-Oxoglutarate + L-Tyrosine  (cytosol)
   Genes: k141_47_19 or k141_86_123

18. Chorismate mutase, EC 5.4.99.5
   Chorismate -> Prephenate  (cytosol)
   Genes: k141_135_54 or k141_135_56 or k141_135_59

19. Prephenate dehydrogenase, EC 1.3.1.12
   Nicotinamide adenine dinucleotide + Prephenate -> 3-(4-Hydroxyphenyl)pyruvate + CO2 + Nicotinamide adenine dinucleotide - reduced  (cytosol)
   Genes: k141_135_56 or k141_135_59

20. Prephenate dehydratase, EC 4.2.1.51, 4.2.1.91
   H+ + Prephenate -> CO2 + H2O + Phenylpyruvate  (cytosol)
   Genes: k141_135_54

21. Indole 3 pyruvate decarboxylase, EC 4.1.1.43, 4.1.1.74
   H+ + Indolepyruvate <-> CO2 + Indole 3 acetaldehyde  (cytosol)

22. Aldehyde dehydrogenase  indole 3 acetaldehyde  NADP, EC 1.2.1.5
   H2O + Indole 3 acetaldehyde + Nicotinamide adenine dinucleotide phosphate -> 2 H+ + Indole 3 acetate + Nicotinamide adenine dinucleotide phosphate - reduced  (cytosol)
   Genes: k141_14_30

Genes: k141_14_30, k141_59_5, k141_59_6, k141_59_7, k141_135_54, k141_135_56, k141_135_59, k141_83_165, k141_80_28, k141_139_41, k141_19_69, k141_59_8, k141_135_55, k141_19_59, k141_47_19, k141_78_25, k141_86_123, k141_102_9, k141_59_9, k141_78_12, k141_80_34, k141_83_161, k141_128_9, k141_59_10, k141_59_4, k141_131_55

Subsystem: Tyrosine, Tryptophan, and Phenylalanine Metabolism